One subsystem of EMBL GEMs Streptococcus intermedius B196, a genome-scale metabolic model of Streptococcus intermedius B196: 22 reactions and 23 genes.
The model file names no subsystems; reactions are grouped by the subsystem or pathway that their identifiers have in BiGG, VMH, KEGG or MetaCyc, so a group may be only a fragment of its pathway.

reaction | equation | compartment | EC | gene rule | PMID
Phosphoribosylaminoimidazole carboxylase | 5-amino-1-(5-phospho-D-ribosyl)imidazole + ATP + Bicarbonate => 5-phosphoribosyl-5-carboxyaminoimidazole + ADP + H+ + Phosphate | cytosol | 6.3.4.18 | WP_021002283.1 | -
Phosphoribosylaminoimidazole carboxylase (mutase rxn) | 5-amino-1-(5-phospho-D-ribosyl)imidazole-4-carboxylate <=> 5-phosphoribosyl-5-carboxyaminoimidazole | cytosol | 5.4.99.18 | - | -
Aspartate carbamoyltransferase | L-Aspartate + Carbamoyl phosphate => N-Carbamoyl-L-aspartate + H+ + Phosphate | cytosol | 2.1.3.2 | WP_021002777.1 | -
Dihydroorotase | (S)-Dihydroorotate + H2O <=> N-Carbamoyl-L-aspartate + H+ | cytosol | 3.5.2.3 | WP_021002686.1 | -
CTP synthase (glutamine) | ATP + L-Glutamine + H2O + UTP => ADP + CTP + L-Glutamate + 2 H+ + Phosphate | cytosol | 6.3.4.2 | WP_021003170.1 | -
Dihydoorotic acid dehydrogenase  irreversible | (S)-Dihydroorotate + O2 => Hydrogen peroxide + Orotate | cytosol | 1.3.99.11 | WP_021002408.1 or (WP_021002664.1 and WP_021002665.1) | -
Orotate phosphoribosyltransferase | Orotidine 5'-phosphate + Diphosphate <=> Orotate + 5-Phospho-alpha-D-ribose 1-diphosphate | cytosol | 2.4.2.10 | WP_021002667.1 | -
Glutamine phosphoribosyldiphosphate amidotransferase | L-Glutamine + H2O + 5-Phospho-alpha-D-ribose 1-diphosphate => L-Glutamate + Diphosphate + 5-Phospho-beta-D-ribosylamine | cytosol | 2.4.2.14 | WP_021002271.1 | -
Phosphoribosylglycinamide synthase | ATP + Glycine + 5-Phospho-beta-D-ribosylamine <=> ADP + N1-(5-Phospho-D-ribosyl)glycinamide + H+ + Phosphate | cytosol | 6.3.4.13 | WP_021002281.1 | -
Phosphoribosylglycinamide formyltransferase | 10-Formyltetrahydrofolate + N1-(5-Phospho-D-ribosyl)glycinamide <=> N2-Formyl-N1-(5-phospho-D-ribosyl)glycinamide + H+ + 5,6,7,8-Tetrahydrofolate | cytosol | 2.1.2.2 | WP_021002273.1 | -
Phosphoribosylformylglycinamidine synthase | ATP + N2-Formyl-N1-(5-phospho-D-ribosyl)glycinamide + L-Glutamine + H2O => ADP + 2-(Formamido)-N1-(5-phospho-D-ribosyl)acetamidine + L-Glutamate + H+ + Phosphate | cytosol | 6.3.5.3 | WP_021002269.1 | -
Phosphoribosylaminoimidazolecarboxamide formyltransferase | 10-Formyltetrahydrofolate + 5-Amino-1-(5-Phospho-D-ribosyl)imidazole-4-carboxamide <=> 5-Formamido-1-(5-phospho-D-ribosyl)imidazole-4-carboxamide + 5,6,7,8-Tetrahydrofolate | cytosol | 2.1.2.3 | WP_021002274.1 | -
Orotidine-5'-phosphate decarboxylase | H+ + Orotidine 5'-phosphate => CO2 + UMP | cytosol | 4.1.1.23 | WP_021002666.1 | -
Phosphoribosylaminoimidazolesuccinocarboxamide synthase | 5-amino-1-(5-phospho-D-ribosyl)imidazole-4-carboxylate + L-Aspartate + ATP => (S)-2-[5-Amino-1-(5-phospho-D-ribosyl)imidazole-4-carboxamido]succinate + ADP + H+ + Phosphate | cytosol | 6.3.2.6 | WP_021002268.1 | -
Adenylosuccinate lyase | (S)-2-[5-Amino-1-(5-phospho-D-ribosyl)imidazole-4-carboxamido]succinate <=> 5-Amino-1-(5-Phospho-D-ribosyl)imidazole-4-carboxamide + Fumarate | cytosol | 4.3.2.2 | WP_021002287.1 | -
Adenylsuccinate lyase | N6-(1,2-Dicarboxyethyl)-AMP <=> AMP + Fumarate | cytosol | 4.3.2.2 | WP_021002287.1 | -
Fumarate dependent DHORD | (S)-Dihydroorotate + Fumarate => Orotate + Succinate | cytosol | 1.3.98.1 | WP_021002408.1 | -
Adenylosuccinate synthase | L-Aspartate + GTP + IMP => N6-(1,2-Dicarboxyethyl)-AMP + GDP + 2 H+ + Phosphate | cytosol | 6.3.4.4 | WP_021002335.1 | -
Guanylate kinase  GMPdATP | DATP + GMP <=> DADP + GDP | cytosol | 2.7.4.8 | gmk [WP_003078308_1] | -
GMP reductase | GMP + 2 H+ + Nicotinamide adenine dinucleotide phosphate - reduced => IMP + Nicotinamide adenine dinucleotide phosphate + Ammonium | cytosol | 1.7.1.7 | WP_021002729.1 | -
IMP dehydrogenase | H2O + IMP + Nicotinamide adenine dinucleotide => H+ + Nicotinamide adenine dinucleotide - reduced + Xanthosine 5'-phosphate | cytosol | 1.1.1.205 | WP_003072967.1 or WP_021003370.1 | -
GMP synthase | ATP + L-Glutamine + H2O + Xanthosine 5'-phosphate => AMP + L-Glutamate + GMP + 2 H+ + Diphosphate | cytosol | 6.3.5.2 | WP_021002720.1 or WP_021003358.1 | -

Genes: WP_021002287.1, WP_021002335.1, WP_021002274.1, WP_021002283.1, WP_021002777.1, WP_021003170.1, WP_021002408.1, WP_021002664.1, WP_021002665.1, WP_021002686.1, WP_021002273.1, gmk, WP_021002271.1, WP_021002729.1, WP_021002720.1, WP_021003358.1, WP_003072967.1, WP_021003370.1, WP_021002666.1, WP_021002667.1, WP_021002281.1, WP_021002268.1, WP_021002269.1

Subsystem: Purine and Pyrimidine Biosynthesis